SRR9220011.asm1 (Gibbons-Lab/2021_microbiome_course_data): Oxidoreduction of electron transfer metabolites
Organism: an organism or community that the file does not name
3 reactions and 5 genes.
The model file names no subsystems; reactions are grouped by the subsystem or pathway that their identifiers have in BiGG, VMH, KEGG or MetaCyc, so a group may be only a fragment of its pathway.

1. FORMATE-DEHYDROGENASE-NADP+-RXN
   Formate + NADP+ -> CO2 + NADPH  (cytosol)
   Genes: k141_129_24 or k141_230_3

2. NADH dehydrogenase (ubiquinone-8 & 3.5 protons), EC 1.6.5.3
   4.5 H+ [cytosol] + NADH [cytosol] + Ubiquinone-8 [cytosol] -> 3.5 H+ [extracellular space] + NAD+ [cytosol] + Ubiquinol-8 [cytosol]
   Genes: k141_106_96

3. Succinyl-coA reductase (NADPH), EC 1.2.1.76
   H+ + NADPH + Succinyl-CoA <-> CoA + NADP+ + Succinic semialdehyde  (cytosol)
   Genes: k141_132_14 or k141_143_4